One subsystem of SRR9205976.asm1 (Gibbons-Lab/2021_microbiome_course_data), a genome-scale metabolic model of an organism or community that the file does not name: 3 reactions and 2 genes.
The model file names no subsystems; reactions are grouped by the subsystem or pathway that their identifiers have in BiGG, VMH, KEGG or MetaCyc, so a group may be only a fragment of its pathway.

1. Acetate CoA ligase AMP-forming
   Acetate + ATP -> Acetyl adenylate + Diphosphate  (cytosol)
   Genes: k141_5_173

2. Acetyl adenylate CoA ligase AMP-forming
   Acetyl adenylate + CoA <-> Acetyl-CoA + AMP  (cytosol)
   Genes: k141_5_173

3. Aldose 1-epimerase, EC 5.1.3.3
   Alpha D-glucose <-> D-Glucose  (cytosol)
   Genes: k141_28_22

Genes: k141_5_173, k141_28_22

Subsystem: Carbohydrate Metabolism